One subsystem of Lactobacillus paracasei subsp. paracasei Lpp229 (Tjmoutinho/Lactobacillus), a genome-scale metabolic model of Lacticaseibacillus paracasei subsp. paracasei Lpp229: 4 reactions and 8 genes.
The model file names no subsystems; reactions are grouped by the subsystem or pathway that their identifiers have in BiGG, VMH, KEGG or MetaCyc, so a group may be only a fragment of its pathway.

- D-arabino-6-Phospho-hex-3-ulose <=> D-fructose-6-phosphate in the cytosol. D-arabino-hex-3-ulose-6-phosphate isomerase (EC 5.3.1.27), encoded by 1256197_._3_._peg_._1509 or 1256197_._3_._peg_._1948.
- ATP + D-fructose-6-phosphate <=> ADP + H+ + D-fructose-1,6-bisphosphate in the cytosol. ATP:D-fructose-6-phosphate 1-phosphotransferase (EC 2.7.1.11), encoded by 1256197_._3_._peg_._1608 or 1256197_._3_._peg_._748.
- H2O + D-fructose-1,6-bisphosphate => Phosphate + D-fructose-6-phosphate in the cytosol. D-Fructose-1,6-bisphosphate 1-phosphohydrolase (EC 3.1.3.11), encoded by 1256197_._3_._peg_._3013 or 1256197_._3_._peg_._747.
- D-fructose-1,6-bisphosphate <=> Glycerone-phosphate + Glyceraldehyde3-phosphate in the cytosol. D-fructose-1,6-bisphosphate D-glyceraldehyde-3-phosphate-lyase (glycerone-phosphate-forming) (EC 4.1.2.13), encoded by 1256197_._3_._peg_._2191 or 1256197_._3_._peg_._2550.

Subsystem: Methane metabolism